Pathway: Cyanoamino acid metabolism - Bacteroides fragilis BOB25
KEGG pathway bfb00460
Organism: Bacteroides fragilis BOB25 (Prokaryotes > Bacteria > Bacteroidota > Bacteroides)
Projected from a reference pathway through KEGG orthologs, so not all of it need apply to this organism.
Class: Metabolism > Metabolism of other amino acids

Reactions
- L-Aspartate => L-Asparagine. ATP + L-Aspartate + Ammonia <=> AMP + Diphosphate + L-Asparagine (R00483, EC 6.3.1.1). Catalysed by aspartate--ammonia ligase: VU15_17120.
- L-Asparagine => L-Aspartate. L-Asparagine + H2O <=> L-Aspartate + Ammonia (R00485, EC 3.5.1.1). Catalysed by L-asparaginase: VU15_02205, VU15_11945, ansB (VU15_19455).
- Dhurrin => (S)-4-Hydroxymandelonitrile. Dhurrin + H2O <=> (S)-4-Hydroxymandelonitrile + beta-D-Glucose (R10035, EC 3.2.1.21). Catalysed by beta-glucosidase: VU15_00975, VU15_01260, VU15_03505, VU15_03545, VU15_03990, VU15_13020, VU15_17150, VU15_20240.
- Glycine <=> L-Serine. 5,10-Methylenetetrahydrofolate + Glycine + H2O <=> Tetrahydrofolate + L-Serine (R00945, EC 2.1.2.1). Catalysed by glycine hydroxymethyltransferase: glyA (VU15_09570).
- Prunasin => Mandelonitrile. Prunasin + H2O <=> Mandelonitrile + D-Glucose (R02558, EC 3.2.1.21). Catalysed by beta-glucosidase: VU15_00975, VU15_01260, VU15_03505, VU15_03545, VU15_03990, VU15_13020, VU15_17150, VU15_20240.
- Amygdalin => Prunasin. Prunasin + D-Glucose <=> Amygdalin + H2O (R02985, EC 3.2.1.21). Catalysed by beta-glucosidase: VU15_00975, VU15_01260, VU15_03505, VU15_03545, VU15_03990, VU15_13020, VU15_17150, VU15_20240.
- Lotaustralin => (2R)-2-Hydroxy-2-methylbutanenitrile. Lotaustralin + H2O <=> (2R)-2-Hydroxy-2-methylbutanenitrile + beta-D-Glucose (R10039, EC 3.2.1.21). Catalysed by beta-glucosidase: VU15_00975, VU15_01260, VU15_03505, VU15_03545, VU15_03990, VU15_13020, VU15_17150, VU15_20240.
- Linamarin => Acetone cyanohydrin. Linamarin + H2O <=> Acetone cyanohydrin + beta-D-Glucose (R10040, EC 3.2.1.21). Catalysed by beta-glucosidase: VU15_00975, VU15_01260, VU15_03505, VU15_03545, VU15_03990, VU15_13020, VU15_17150, VU15_20240.
